Glycolysis / Gluconeogenesis in an organism or community that the file does not name
Subsystem of bin.1.permissive (franciscozorrilla/metaGEM), a genome-scale metabolic model of an organism or community that the file does not name. It holds 17 reactions and 13 genes.
The model file names no subsystems; reactions are grouped by the subsystem or pathway that their identifiers have in BiGG, VMH, KEGG or MetaCyc, so a group may be only a fragment of its pathway.

- D-Glycerate 2-phosphate <-> H2O + Phosphoenolpyruvate in the cytosol. Enolase (EC 4.2.1.11), encoded by NODE_72_length_7791_cov_4_111169.
- ADP + H+ + Phosphoenolpyruvate -> ATP + Pyruvate in the cytosol. Pyruvate kinase (EC 2.7.1.40), encoded by NODE_163_length_4198_cov_3_881970.
- L-Lactate + NAD+ <-> H+ + NADH + Pyruvate in the cytosol. L-lactate dehydrogenase (EC 1.1.1.27), encoded by NODE_100_length_6256_cov_3_163683.
- CoA + NAD+ + Pyruvate -> Acetyl-CoA + CO2 + NADH in the cytosol. Pyruvate dehydrogenase (EC 2.3.1.12), encoded by NODE_103_length_6135_cov_3_187500 or NODE_108_length_5750_cov_3_338894 or NODE_89_length_6675_cov_4_062236.
- NAD+ + Dihydrolipolprotein -> H+ + NADH + Lipoylprotein in the cytosol. Glycine-cleavage complex (EC 1.8.1.4), encoded by NODE_103_length_6135_cov_3_187500 or NODE_89_length_6675_cov_4_062236.
- ATP + D-Glucose -> ADP + D-Glucose 6-phosphate + H+ in the cytosol. Hexokinase (D-glucose:ATP) (EC 2.7.1.2), encoded by NODE_197_length_2857_cov_3_142755.
- D-Glucose 6-phosphate <-> D-Fructose 6-phosphate in the cytosol. Glucose-6-phosphate isomerase (EC 5.3.1.9), encoded by NODE_46_length_10431_cov_4_250000.
- ATP + D-Fructose 6-phosphate -> ADP + D-Fructose 1,6-bisphosphate + H+ in the cytosol. Phosphofructokinase (EC 2.7.1.11), encoded by NODE_163_length_4198_cov_3_881970.
- D-Fructose 1,6-bisphosphate <-> Dihydroxyacetone phosphate + Glyceraldehyde 3-phosphate in the cytosol. Fructose-bisphosphate aldolase (EC 4.1.2.13), no gene assigned.
- Dihydroxyacetone phosphate <-> Glyceraldehyde 3-phosphate in the cytosol. Triose-phosphate isomerase (EC 5.3.1.1), no gene assigned.
- D-Fructose 1,6-bisphosphate + H2O -> D-Fructose 6-phosphate + Phosphate in the cytosol. Fructose-bisphosphatase (EC 3.1.3.11), no gene assigned.
- D-Glycerate 2-phosphate <-> 3-Phospho-D-glycerate in the cytosol. Phosphoglycerate mutase (EC 5.4.2.12), encoded by NODE_122_length_5276_cov_4_025474.
- Glycogen -> Branching glycogen in the cytosol. 1,4-alpha-glucan branching enzyme (glycogen -> bglycogen) (EC 2.4.1.18), encoded by NODE_104_length_6086_cov_3_912618.
- Branching glycogen + Phosphate -> D-Glucose 1-phosphate in the cytosol. Glycogen phosphorylase (EC 2.4.1.1), encoded by NODE_170_length_4019_cov_4_006811 or NODE_9_length_20109_cov_3_730926.
- ATP + D-Glucose 1-phosphate + H+ -> ADPglucose + Diphosphate in the cytosol. Glucose-1-phosphate adenylyltransferase (EC 2.7.7.27), encoded by NODE_30_length_13726_cov_4_830225.
- ADPglucose -> ADP + Glycogen + H+ in the cytosol. Glycogen synthase (ADPGlc) (EC 2.4.1.21), no gene assigned.
- Glycogen + Phosphate -> D-Glucose 1-phosphate in the cytosol. Glycogen phosphorylase, encoded by NODE_104_length_6086_cov_3_912618 or NODE_170_length_4019_cov_4_006811 or NODE_9_length_20109_cov_3_730926.

Genes: NODE_72_length_7791_cov_4_111169, NODE_103_length_6135_cov_3_187500, NODE_89_length_6675_cov_4_062236, NODE_104_length_6086_cov_3_912618, NODE_170_length_4019_cov_4_006811, NODE_9_length_20109_cov_3_730926, NODE_30_length_13726_cov_4_830225, NODE_197_length_2857_cov_3_142755, NODE_100_length_6256_cov_3_163683, NODE_108_length_5750_cov_3_338894, NODE_163_length_4198_cov_3_881970, NODE_46_length_10431_cov_4_250000, NODE_122_length_5276_cov_4_025474